Lactobacillus casei A2-362 (Tjmoutinho/Lactobacillus): Glycerophospholipid metabolism
Organism: Lacticaseibacillus casei
10 reactions and 11 genes.
The model file names no subsystems; reactions are grouped by the subsystem or pathway that their identifiers have in BiGG, VMH, KEGG or MetaCyc, so a group may be only a fragment of its pathway.

- H2O + Glycerophosphocholine -> H+ + Glycerol-3-phosphate + Choline in the cytosol. sn-Glycero-3-phosphocholine glycerophosphohydrolase (EC 3.1.4.2, 3.1.4.46), encoded by 1051653_._3_._peg_._1850 or 1051653_._3_._peg_._1851 or 1051653_._3_._peg_._2927 or 1051653_._3_._peg_._771 or 1051653_._3_._peg_._772.
- NADP + Glycerol-3-phosphate <-> NADPH + H+ + Glycerone-phosphate in the cytosol. sn-Glycerol-3-phosphate:NADP+ 2-oxidoreductase (EC 1.1.1.94), encoded by 1051653_._3_._peg_._903 or 1051653_._3_._peg_._903.
- NAD + Glycerol-3-phosphate <-> NADH + H+ + Glycerone-phosphate in the cytosol. sn-Glycerol-3-phosphate:NAD+ 2-oxidoreductase (EC 1.1.1.8, 1.1.1.94), encoded by 1051653_._3_._peg_._903 or 1051653_._3_._peg_._903.
- Glycerone-phosphate + Acyl-CoA <-> CoA + Acylglycerone phosphate in the cytosol. Acyl-CoA:glycerone-phosphate O-acyltransferase (EC 2.3.1.42), encoded by 1051653_._3_._peg_._548.
- FAD + H+ + Glycerol-3-phosphate <-> Glycerone-phosphate + FADH2 in the cytosol. sn-Glycerol-3-phosphate:(acceptor) 2-oxidoreductase (EC 1.1.5.3, 1.1.99.5), encoded by 1051653_._3_._peg_._620.
- H2O + Glycerophosphoethanolamine <-> H+ + Glycerol-3-phosphate + Aminoethanol in the cytosol. sn-Glycero-3-phosphoethanolamine glycerophosphohydrolase (EC 3.1.4.2, 3.1.4.46), encoded by 1051653_._3_._peg_._1850 or 1051653_._3_._peg_._1851 or 1051653_._3_._peg_._2927 or 1051653_._3_._peg_._771 or 1051653_._3_._peg_._772.
- CTP + Glycerol-3-phosphate -> PPi + CDPglycerol in the cytosol. CTP:sn-glycerol-3-phosphate cytidylyltransferase (EC 2.7.7.39), no gene assigned.
- Aminoethanol <-> NH3 + Acetaldehyde in the cytosol. ethanolamine ammonia-lyase (acetaldehyde-forming) (EC 4.3.1.7), encoded by 1051653_._3_._peg_._1124.
- ATP + Choline <-> ADP + H+ + Phosphocholine in the cytosol. ATP:choline phosphotransferase (EC 2.7.1.32), encoded by 1051653_._3_._peg_._1569.
- CTP + Phosphoethanolamine <-> PPi + CDPethanolamine in the cytosol. CTP:ethanolamine-phosphate cytidylyltransferase (EC 2.7.7.14), encoded by 1051653_._3_._peg_._1799.